Reactions with no subsystem in an organism or community that the file does not name (part 2 of 3)
Subsystem of iRhto1108C (ranaabarghout/kinGEMs), a genome-scale metabolic model of an organism or community that the file does not name. It holds 406 reactions and 160 genes.

124. trans-2-enoyl-CoA reductase (n-C22:0CoA), EC 1.3.1.93
   trans-docos-2-enoyl-CoA + H+ + NADPH => docosanoyl-CoA + NADP(+)  (endoplasmic reticulum membrane)
   Genes: TSC13

125. elongase II or III (3-oxotetracosanoyl-CoA), EC 2.3.1.199
   docosanoyl-CoA + H+ + malonyl-CoA => 3-oxotetracosanoyl-CoA + CO2 + CoA  (endoplasmic reticulum membrane)
   Genes: ELO3 or ELO4_rt

126. B-ketoacyl-CoA reductase (3-hydroxytetracosanoyl-CoA), EC 1.1.1.330
   3-oxotetracosanoyl-CoA + H+ + NADPH => 3-hydroxytetracosanoyl-CoA + NADP(+)  (endoplasmic reticulum membrane)
   Genes: IFA38

127. B-hydroxyacyl-CoA dehydratase (trans-tetracos-2-enoyl-CoA), EC 4.2.1.134
   3-hydroxytetracosanoyl-CoA <=> H2O + trans-tetracos-2-enoyl-CoA  (endoplasmic reticulum membrane)
   Genes: PHS1

128. trans-2-enoyl-CoA reductase (n-C24:0CoA), EC 1.3.1.93
   H+ + NADPH + trans-tetracos-2-enoyl-CoA => NADP(+) + tetracosanoyl-CoA  (endoplasmic reticulum membrane)
   Genes: TSC13

129. elongase III (3-oxohexacosanoyl-CoA), EC 2.3.1.199
   H+ + malonyl-CoA + tetracosanoyl-CoA => 3-oxohexacosanoyl-CoA + CO2 + CoA  (endoplasmic reticulum membrane)
   Genes: ELO3 or ELO4_rt

130. B-ketoacyl-CoA reductase ((S)-3-hydroxyhexacosanoyl-CoA), EC 1.1.1.330
   3-oxohexacosanoyl-CoA + H+ + NADPH => (S)-3-hydroxyhexacosanoyl-CoA + NADP(+)  (endoplasmic reticulum membrane)
   Genes: IFA38

131. B-hydroxyacyl-CoA dehydratase (trans-hexacos-2-enoyl-CoA), EC 4.2.1.134
   (S)-3-hydroxyhexacosanoyl-CoA + H+ <=> H2O + trans-hexacos-2-enoyl-CoA  (endoplasmic reticulum membrane)
   Genes: PHS1

132. trans-2-enoyl-CoA reductase (n-C26:0CoA), EC 1.3.1.93
   4 H+ + trans-hexacos-2-enoyl-CoA + NADPH => hexacosanoyl-CoA + NADP(+)  (endoplasmic reticulum membrane)
   Genes: TSC13

133. stearoyl-CoA desaturase (n-C18:0CoA -> n-C18:1CoA), EC 1.14.19.1
   H+ + NADH + oxygen + stearoyl-CoA => 2 H2O + NAD + oleoyl-CoA  (endoplasmic reticulum membrane)
   Genes: OLE1

134. stearoyl-CoA desaturase (n-C18:1CoA -> n-C18:2CoA), EC 1.14.19.6
   H+ + NADH + oxygen + oleoyl-CoA => 2 H2O + linoleoyl-CoA + NAD  (endoplasmic reticulum membrane)
   Genes: rt0477

135. linoleoyl-CoA desaturase (n-C18:2CoA -> n-C18:3CoA), EC 1.14.19.6
   H+ + linoleoyl-CoA + NADH + oxygen => 2 H2O + alpha-linolenoyl-CoA + NAD  (endoplasmic reticulum membrane)
   Genes: rt0477
   Note: delta12,15 desaturase activity since BLAST hit to AXY92191.1

136. fatty-acid--CoA ligase (dodecanoate), lipid particle, EC 6.2.1.3
   ATP + CoA + laurate => AMP + lauroyl-CoA + diphosphate  (lipid particle)
   Genes: FAA1
   KEGG R00390

137. fatty-acid--CoA ligase (arachidate), EC 6.2.1.3
   arachidate + ATP + CoA => AMP + icosanoyl-CoA + diphosphate  (cell envelope)
   Genes: FAA3
   KEGG R00390

138. fatty-acid--CoA ligase (behenate), EC 6.2.1.3
   ATP + CoA + docosanoate => AMP + docosanoyl-CoA + diphosphate  (cell envelope)
   Genes: FAA3
   KEGG R00390

139. fatty-acid--CoA ligase (lignoceric acid), EC 6.2.1.3
   ATP + CoA + tetracosanoate => AMP + diphosphate + tetracosanoyl-CoA  (cell envelope)
   Genes: FAA3
   KEGG R00390

140. fatty-acid--CoA ligase (cerotic acid), EC 6.2.1.3
   ATP + CoA + 4 H+ + cerotic acid => AMP + hexacosanoyl-CoA + diphosphate  (cell envelope)
   Genes: FAA3
   KEGG R00390

141. fatty-acid--CoA ligase (behenate), EC 6.2.1.3
   ATP + CoA + docosanoate => AMP + docosanoyl-CoA + diphosphate  (endoplasmic reticulum membrane)
   Genes: FAT1
   KEGG R00390

142. fatty-acid--CoA ligase (lignoceric acid), EC 6.2.1.3
   ATP + CoA + tetracosanoate => AMP + diphosphate + tetracosanoyl-CoA  (endoplasmic reticulum membrane)
   Genes: FAT1
   KEGG R00390

143. fatty-acid--CoA ligase (cerotic acid), EC 6.2.1.3
   ATP + CoA + 4 H+ + cerotic acid => AMP + hexacosanoyl-CoA + diphosphate  (endoplasmic reticulum membrane)
   Genes: FAT1
   KEGG R00390

144. fatty-acid--CoA ligase (behenate), EC 6.2.1.3
   ATP + CoA + docosanoate => AMP + docosanoyl-CoA + diphosphate  (lipid particle)
   Genes: FAT1
   KEGG R00390

145. Composition of acyl-CoA
   0.01875 docosanoyl-CoA + 0.355664 linoleoyl-CoA + 0.087612 alpha-linolenoyl-CoA + 0.207129 oleoyl-CoA + 0.1694 palmitoyl-CoA + 0.112806 stearoyl-CoA + 0.048639 tetracosanoyl-CoA <=> Acyl-CoA  (lipid particle)

146. acyl-CoA oxidase (octanoyl-CoA), EC 1.3.3.6
   oxygen + octanoyl-CoA => hydrogen peroxide + trans-oct-2-enoyl-CoA  (peroxisome)
   Genes: POX1 or POX2_rt or POX3_rt Closed in the default model.

147. 3-hydroxyacyl-CoA dehydratase (n-C8:0), EC 4.2.1.119
   H2O + trans-oct-2-enoyl-CoA => (R)-3-hydroxyoctanoyl-CoA  (peroxisome)
   Genes: FOX2 or ECHx_rt
   KEGG R09698

148. 3-hydroxyacyl-CoA dehydrogenase (3-oxooctanoyl-CoA), EC 1.1.1.n12
   (R)-3-hydroxyoctanoyl-CoA + NAD => 3-oxooctanoyl-CoA + H+ + NADH  (peroxisome)
   Genes: FOX2 or HACDx_rt

149. acetyl-CoA C-acyltransferase (hexanoyl-CoA), EC 2.3.1.16
   3-oxooctanoyl-CoA + CoA => acetyl-CoA + hexanoyl-CoA  (peroxisome)
   Genes: POT1 or POTx2_rt or POTx3_rt

150. acyl-CoA oxidase (hexanoyl-CoA), EC 1.3.3.6
   hexanoyl-CoA + oxygen => hydrogen peroxide + trans-hex-2-enoyl-CoA  (peroxisome)
   Genes: POX1 or POX2_rt or POX3_rt Closed in the default model.

151. 3-hydroxyacyl-CoA dehydratase (n-C6:0), EC 4.2.1.119
   H2O + trans-hex-2-enoyl-CoA => (R)-3-hydroxyhexanoyl-CoA  (peroxisome)
   Genes: FOX2 or ECHx_rt
   KEGG R09698

152. 3-hydroxyacyl-CoA dehydrogenase (3-oxohexanoyl-CoA), EC 1.1.1.n12
   (R)-3-hydroxyhexanoyl-CoA + NAD => 3-oxohexanoyl-CoA + H+ + NADH  (peroxisome)
   Genes: FOX2 or HACDx_rt

153. acetyl-CoA C-acyltransferase (butanoyl-CoA), EC 2.3.1.16
   3-oxohexanoyl-CoA + CoA => acetyl-CoA + butanoyl-CoA  (peroxisome)
   Genes: POT1 or POTx2_rt or POTx3_rt

154. acyl-CoA thioesterase (n-4:0), EC 3.1.2.2
   butanoyl-CoA + H2O => butyrate + CoA + H+  (peroxisome)
   Genes: TES1

155. acyl-CoA oxidase (butanoyl-CoA), EC 1.3.3.6
   butanoyl-CoA + oxygen => trans-but-2-enoyl-CoA + hydrogen peroxide  (peroxisome)
   Genes: POX1 or POX2_rt or POX3_rt Closed in the default model.

156. 3-hydroxyacyl-CoA dehydratase (n-C4:0), EC 4.2.1.119
   trans-but-2-enoyl-CoA + H2O => (R)-3-hydroxybutanoyl-CoA  (peroxisome)
   Genes: FOX2 or ECHx_rt
   KEGG R09698

157. 3-hydroxyacyl-CoA dehydrogenase (3-oxobutanoyl-CoA), EC 1.1.1.n12
   (R)-3-hydroxybutanoyl-CoA + NAD => acetoacetyl-CoA + H+ + NADH  (peroxisome)
   Genes: FOX2 or HACDx_rt

158. acyl-CoA dehydrogenase (n-C4:0)
   butanoyl-CoA + FAD + H+ => trans-but-2-enoyl-CoA + FADH2  (peroxisome)
   Genes: LCAD_rt or ACAD11_rt or (ACAD11_rt and ACAD11_Nterm_rt)

159. carnitine acyltransferase (C4:0)
   butanoyl-CoA + (R)-carnitine => CoA + butanoyl-L-carnitine  (peroxisome)
   Genes: YAT1 or CAT2

160. acyl-CoA dehydrogenase (n-C6:0)
   FAD + H+ + hexanoyl-CoA => FADH2 + trans-hex-2-enoyl-CoA  (peroxisome)
   Genes: LCAD_rt or ACAD11_rt or (ACAD11_rt and ACAD11_Nterm_rt)

161. carnitine acyltransferase (C6:0)
   (R)-carnitine + hexanoyl-CoA => CoA + hexanoyl-L-carnitine  (peroxisome)
   Genes: YAT1 or CAT2

162. acyl-CoA oxidase (palmitoleoyl-CoA), EC 1.3.3.6
   palmitoleoyl-CoA + oxygen => hydrogen peroxide + 2 H+ + trans-2,cis-9-hexadecadienoyl-CoA  (peroxisome)
   Genes: POX1 or POX2_rt or POX3_rt

163. 2-enoyl-CoA hydratase (3-hydroxy-cis-hexadec-9-enoyl-CoA), EC 4.2.1.119
   H2O + trans-2,cis-9-hexadecadienoyl-CoA => (R)-3-hydroxy-cis-hexadec-9-enoyl-CoA  (peroxisome)
   Genes: FOX2 or ECHx_rt
   KEGG R09698

164. 3-hydroxyacyl-CoA dehydrogenase (3-oxo-cis-hexadec-9-enoyl-CoA), EC 1.1.1.n12
   (R)-3-hydroxy-cis-hexadec-9-enoyl-CoA + NAD => 3-oxo-cis-hexadec-9-enoyl-CoA + H+ + NADH  (peroxisome)
   Genes: FOX2 or HACDx_rt

165. acetyl-CoA C-acyltransferase (cis-tetradec-7-enoyl-CoA), EC 2.3.1.16
   3-oxo-cis-hexadec-9-enoyl-CoA + CoA => acetyl-CoA + cis-tetradec-7-enoyl-CoA  (peroxisome)
   Genes: POT1 or POTx2_rt or POTx3_rt

166. acyl-CoA oxidase (cis-tetradec-7-enoyl-CoA), EC 1.3.3.6
   oxygen + cis-tetradec-7-enoyl-CoA => hydrogen peroxide + trans-2,cis-7-tetradecadienoyl-CoA  (peroxisome)
   Genes: POX1 or POX2_rt or POX3_rt

167. 2-enoyl-CoA hydratase (3-hydroxy-cis-tetradec-7-enoyl-CoA), EC 4.2.1.119
   H2O + trans-2,cis-7-tetradecadienoyl-CoA => (R)-3-hydroxy-cis-tetradec-7-enoyl-CoA  (peroxisome)
   Genes: FOX2 or ECHx_rt
   KEGG R09698

168. 3-hydroxyacyl-CoA dehydrogenase (3-oxo-cis-tetradec-7-enoyl-CoA), EC 1.1.1.n12
   (R)-3-hydroxy-cis-tetradec-7-enoyl-CoA + H+ + NAD => 3-oxo-cis-tetradec-7-enoyl-CoA + NADH  (peroxisome)
   Genes: FOX2 or HACDx_rt

169. acetyl-CoA C-acyltransferase (cis-dodec-5-enoyl-CoA), EC 2.3.1.16
   3-oxo-cis-tetradec-7-enoyl-CoA + CoA => acetyl-CoA + cis-dodec-5-enoyl-CoA  (peroxisome)
   Genes: POT1 or POTx2_rt or POTx3_rt

170. acyl-CoA oxidase (cis-dodec-5-enoyl-CoA), EC 1.3.3.6
   cis-dodec-5-enoyl-CoA + oxygen => trans-2,cis-5-dodecadienoyl-CoA + hydrogen peroxide  (peroxisome)
   Genes: POX1 or POX2_rt or POX3_rt

171. 2-enoyl-CoA hydratase (3-hydroxy-cis-dodec-5-enoyl-CoA), EC 4.2.1.119
   trans-2,cis-5-dodecadienoyl-CoA + H2O => (R)-3-hydroxy-cis-dodec-5-enoyl-CoA  (peroxisome)
   Genes: FOX2 or ECHx_rt
   KEGG R09698

172. 3-hydroxyacyl-CoA dehydrogenase (3-oxo-cis-dodec-5-enoyl-CoA), EC 1.1.1.n12
   (R)-3-hydroxy-cis-dodec-5-enoyl-CoA + NAD => 3-oxo-cis-dodec-5-enoyl-CoA + NADH  (peroxisome)
   Genes: FOX2 or HACDx_rt

173. acetyl-CoA C-acyltransferase (cis-dec-3-enoyl-CoA), EC 2.3.1.16
   3-oxo-cis-dodec-5-enoyl-CoA + CoA => acetyl-CoA + cis-dec-3-enoyl-CoA  (peroxisome)
   Genes: POT1 or POTx2_rt or POTx3_rt

174. delta3,delta2-enoyl-CoA isomerase (cis-dec-3-enoyl-CoA), EC 5.3.3.8
   cis-dec-3-enoyl-CoA => trans-dec-2-enoyl-CoA + H+  (peroxisome)
   Genes: ECI1

175. delta3,delta2-enoyl-CoA isomerase (trans-2,cis-5-dodecadienoyl-CoA), EC 5.3.3.8
   trans-2,cis-5-dodecadienoyl-CoA => trans-3,cis-5-dodecadienoyl-CoA  (peroxisome)
   Genes: ECI1

176. acyl-CoA dehydrogenase (n-C12:1, e5)
   cis-dodec-5-enoyl-CoA + FAD + H+ => trans-2,cis-5-dodecadienoyl-CoA + FADH2  (peroxisome)
   Genes: LCAD_rt or ACAD11_rt or (ACAD11_rt and ACAD11_Nterm_rt)

177. acyl-CoA dehydrogenase (n-C14:1, e7)
   FAD + H+ + cis-tetradec-7-enoyl-CoA => FADH2 + trans-2,cis-7-tetradecadienoyl-CoA  (peroxisome)
   Genes: LCAD_rt or ACAD11_rt or (ACAD11_rt and ACAD11_Nterm_rt)

178. acyl-CoA oxidase (oleoyl-CoA), EC 1.3.3.6
   oxygen + oleoyl-CoA => hydrogen peroxide + 2 H+ + trans-2,cis-9-octadecadienoyl-CoA  (peroxisome)
   Genes: POX1 or POX2_rt or POX3_rt

179. 2-enoyl-CoA hydratase (3-hydroxy-cis-octadec-9-enoyl-CoA), EC 4.2.1.119
   H2O + trans-2,cis-9-octadecadienoyl-CoA => (R)-3-hydroxy-cis-octadec-9-enoyl-CoA  (peroxisome)
   Genes: FOX2 or ECHx_rt
   KEGG R09698

180. 3-hydroxyacyl-CoA dehydrogenase (3-oxo-cis-octadec-9-enoyl-CoA), EC 1.1.1.n12
   (R)-3-hydroxy-cis-octadec-9-enoyl-CoA + NAD => 3-oxo-cis-octadec-9-enoyl-CoA + NADH  (peroxisome)
   Genes: FOX2 or HACDx_rt

181. acetyl-CoA C-acyltransferase (cis-hexadec-7-enoyl-CoA), EC 2.3.1.16
   3-oxo-cis-octadec-9-enoyl-CoA + CoA + H+ => acetyl-CoA + cis-hexadec-7-enoyl-CoA  (peroxisome)
   Genes: POT1 or POTx2_rt or POTx3_rt

182. acyl-CoA oxidase (cis-hexadec-7-enoyl-CoA), EC 1.3.3.6
   cis-hexadec-7-enoyl-CoA + oxygen => hydrogen peroxide + H+ + trans-2,cis-7-hexadecadienoyl-CoA  (peroxisome)
   Genes: POX1 or POX2_rt or POX3_rt

183. 2-enoyl-CoA hydratase (3-hydroxy-cis-hexadec-7-enoyl-CoA), EC 4.2.1.119
   H2O + trans-2,cis-7-hexadecadienoyl-CoA => (R)-3-hydroxy-cis-hexadec-7-enoyl-CoA  (peroxisome)
   Genes: FOX2 or ECHx_rt
   KEGG R09698

184. 3-hydroxyacyl-CoA dehydrogenase (3-oxo-cis-hexadec-7-enoyl-CoA), EC 1.1.1.n12
   (R)-3-hydroxy-cis-hexadec-7-enoyl-CoA + NAD => 3-oxo-cis-hexadec-7-enoyl-CoA + NADH  (peroxisome)
   Genes: FOX2 or HACDx_rt

185. acetyl-CoA C-acyltransferase (cis-tetradec-5-enoyl-CoA), EC 2.3.1.16
   3-oxo-cis-hexadec-7-enoyl-CoA + CoA => acetyl-CoA + cis-tetradec-5-enoyl-CoA  (peroxisome)
   Genes: POT1 or POTx2_rt or POTx3_rt

186. acyl-CoA oxidase (cis-tetradec-5-enoyl-CoA), EC 1.3.3.6
   oxygen + cis-tetradec-5-enoyl-CoA => hydrogen peroxide + trans-2,cis-5-tetradecadienoyl-CoA  (peroxisome)
   Genes: POX1 or POX2_rt or POX3_rt

187. 2-enoyl-CoA hydratase (3-hydroxy-cis-tetradec-5-enoyl-CoA), EC 4.2.1.119
   H2O + trans-2,cis-5-tetradecadienoyl-CoA => (R)-3-hydroxy-cis-tetradec-5-enoyl-CoA  (peroxisome)
   Genes: FOX2 or ECHx_rt
   KEGG R09698

188. 3-hydroxyacyl-CoA dehydrogenase (3-oxo-cis-tetradec-5-enoyl-CoA), EC 1.1.1.n12
   (R)-3-hydroxy-cis-tetradec-5-enoyl-CoA + NAD => 3-oxo-cis-tetradec-5-enoyl-CoA + NADH  (peroxisome)
   Genes: FOX2 or HACDx_rt

189. acetyl-CoA C-acyltransferase (cis-dodec-3-enoyl-CoA), EC 2.3.1.16
   3-oxo-cis-tetradec-5-enoyl-CoA + CoA => acetyl-CoA + cis-dodec-3-enoyl-CoA  (peroxisome)
   Genes: POT1 or POTx2_rt or POTx3_rt

190. delta3,delta2-enoyl-CoA isomerase (cis-dodec-3-enoyl-CoA), EC 5.3.3.8
   cis-dodec-3-enoyl-CoA => trans-dodec-2-enoyl-CoA + H+  (peroxisome)
   Genes: ECI1

191. delta3,delta2-enoyl-CoA isomerase (trans-2,cis-5-tetradecadienoyl-CoA), EC 5.3.3.8
   trans-2,cis-5-tetradecadienoyl-CoA => trans-3,cis-5-tetradecadienoyl-CoA  (peroxisome)
   Genes: ECI1

192. acyl-CoA dehydrogenase (n-C14:1, e5)
   FAD + H+ + cis-tetradec-5-enoyl-CoA => FADH2 + trans-2,cis-5-tetradecadienoyl-CoA  (peroxisome)
   Genes: LCAD_rt or ACAD11_rt or (ACAD11_rt and ACAD11_Nterm_rt)

193. acyl-CoA dehydrogenase (n-C16:1, e7)
   FAD + cis-hexadec-7-enoyl-CoA => FADH2 + trans-2,cis-7-hexadecadienoyl-CoA  (peroxisome)
   Genes: LCAD_rt or ACAD11_rt or (ACAD11_rt and ACAD11_Nterm_rt)

194. 2,4-dienoyl-CoA reductase (trans-2,trans-4-dodecadienoyl-CoA), EC 1.3.1.34
   trans-2,trans-4-dodecadienoyl-CoA + H+ + NADPH => trans-dodec-3-enoyl-CoA + NADP(+)  (peroxisome)
   Genes: SPS19

195. delta3,delta2-enoyl-CoA isomerase (trans-dodec-3-enoyl-CoA), EC 5.3.3.8
   trans-dodec-3-enoyl-CoA => trans-dodec-2-enoyl-CoA  (peroxisome)
   Genes: ECI1

196. 2,4-dienoyl-CoA reductase (trans-2,trans-4-tetradecadienoyl-CoA), EC 1.3.1.34
   H+ + NADPH + trans-2,trans-4-tetradecadienoyl-CoA => NADP(+) + trans-tetradec-3-enoyl-CoA  (peroxisome)
   Genes: SPS19

197. delta3,delta2-enoyl-CoA isomerase (trans-tetradec-3-enoyl-CoA), EC 5.3.3.8
   trans-tetradec-3-enoyl-CoA => trans-tetradec-2-enoyl-CoA  (peroxisome)
   Genes: ECI1

198. zymosteryl ester hydrolase (16:1), EC 3.1.1.13
   H2O + zymosteryl palmitoleate => H+ + palmitoleate + zymosterol  (cell envelope)
   Genes: YEH2

199. zymosteryl ester hydrolase (18:1), EC 3.1.1.13
   H2O + zymosteryl oleate => H+ + oleate + zymosterol  (cell envelope)
   Genes: YEH2

200. Composition of fatty acid (from lipid)
   0.01875 docosanoate + 0.1694 palmitate + 0.355664 linoleate + 0.087612 alpha-linolenate + 0.112806 stearate + 0.207129 oleate + 0.048639 tetracosanoate <=> Fatty acid (from lipid)  (cell envelope)

201. carnitine O-acetyltransferase, EC 2.3.1.7
   O-acetylcarnitine + CoA => acetyl-CoA + (R)-carnitine  (mitochondrion)
   Genes: CAT2 or rt0947

202. carnitine acyltransferase (C12:0)
   CoA + lauroyl-L-carnitine <=> (R)-carnitine + lauroyl-CoA  (mitochondrion)
   Genes: rt7415

203. acyl-CoA dehydrogenase (n-C12:0), EC 1.3.8.7
   lauroyl-CoA + FAD + H+ => trans-dodec-2-enoyl-CoA + FADH2  (mitochondrion)
   Genes: MCAD_rt

204. 3-hydroxyacyl-CoA dehydratase (n-C12:0)
   trans-dodec-2-enoyl-CoA + H2O <=> (R)-3-hydroxylauroyl-CoA  (mitochondrion)
   Genes: ECHm_rt

205. 3-hydroxyacyl-CoA dehydrogenase (3-oxododecanoyl-CoA)
   (R)-3-hydroxylauroyl-CoA + NAD => 3-oxolauroyl-CoA + H+ + NADH  (mitochondrion)
   Genes: HACDm_rt

206. acetyl-CoA C-acyltransferase (decanoyl-CoA)
   3-oxolauroyl-CoA + CoA => acetyl-CoA + decanoyl-CoA  (mitochondrion)
   Genes: rt0517

207. acyl-CoA dehydrogenase (n-C10:0), EC 1.3.8.7
   decanoyl-CoA + FAD + H+ => trans-dec-2-enoyl-CoA + FADH2  (mitochondrion)
   Genes: MCAD_rt

208. 3-hydroxyacyl-CoA dehydratase (n-C10:0)
   trans-dec-2-enoyl-CoA + H2O <=> (R)-3-hydroxydecanoyl-CoA  (mitochondrion)
   Genes: ECHm_rt

209. 3-hydroxyacyl-CoA dehydrogenase (3-oxodecanoyl-CoA)
   (R)-3-hydroxydecanoyl-CoA + NAD => 3-oxodecanoyl-CoA + H+ + NADH  (mitochondrion)
   Genes: HACDm_rt

210. acetyl-CoA C-acyltransferase (octanoyl-CoA)
   3-oxodecanoyl-CoA + CoA => acetyl-CoA + octanoyl-CoA  (mitochondrion)
   Genes: rt0517

211. succinate dehydrogenase (ubiquinone-9), EC 1.3.5.1
   ubiquinone-9 + succinate <=> fumarate + ubiquinol-9  (mitochondrion)
   Genes: SDH1 and SDH2 and SHH3 and SHH4

212. mannan hydrolase
   H2O + Mannan <=> D-mannose  (extracellular)
   Genes: MNS1 or rt2416 or rt2418 or rt6980 or rt7383

213. 3-hydroxybenzoate,NADPH:oxygen oxidoreductase
   3-Hydroxybenzoate + H+ + NADPH + oxygen => 3,4-dihydroxybenzoate + H2O + NADP(+)  (cytoplasm)
   Genes: PSO2

214. 6-phosphogluconate phosphohydrolase
   6-phospho-D-gluconate + H2O => D-gluconate + phosphate  (cytoplasm)
   Genes: rt4502

215. L-arabinose isomerase (D-arabinose forming)
   L-arabinose <=> D-arabinose  (cytoplasm)
   Genes: rt6112

216. D-arabinose 1-dehydrogenase (NAD), EC 1.1.1.116
   D-arabinose + NAD => D-arabinono-1,4-lactone + H+ + NADH  (cytoplasm)
   Genes: ARA2
   KEGG R01574

217. fumarylacetoacetate hydrolase
   Fumarylacetoacetate + H2O <=> Acetoacetate + fumarate + H+  (cytoplasm)
   Genes: rt3594

218. nitrate reductase (NADH)
   NADH + Nitrate <=> H2O + NAD + Nitrite  (cytoplasm)
   Genes: PGA3 or rt4334

219. electron transfer flavoprotein-ubiquinone oxidoreductase
   FADH2 + ubiquinone-9 <=> FAD + H+ + ubiquinol-9  (mitochondrion)
   Genes: CIR2 and AIM45 and CIR1

220. sphingosine N-acyltransferase (n-C18:1, oleate)
   oleoyl-CoA + Sphingoid <=> 4-sphingenine-18:1 + CoA + H+  (cytoplasm)
   Genes: CERS1_rt

221. phytoene synthase, EC 2.5.1.32
   2 geranylgeranyl diphosphate <=> 15-cis-phytoene + 2 diphosphate  (cytoplasm)
   Genes: crtYB_rt or crtB_rt
   KEGG R07916

222. 3-hydroxyisobutyrate dehydrogenase (NAD)
   (S)-3-hydroxy-isobutyrate + NAD <=> 3-Oxo-2-methylpropanoate + H+ + NADH  (cytoplasm)
   Genes: rt5326

223. 3-hydroxyacyl-CoA dehydratase (n-C4:0)
   trans-but-2-enoyl-CoA + H2O <=> (R)-3-hydroxybutanoyl-CoA  (mitochondrion)
   Genes: ECHm_rt

224. 3-hydroxyacyl-CoA dehydrogenase (3-oxobutanoyl-CoA)
   (R)-3-hydroxybutanoyl-CoA + NAD => acetoacetyl-CoA + H+ + NADH  (mitochondrion)
   Genes: HACDm_rt

225. acetyl-CoA C-acyltransferase (acetyl-CoA)
   acetoacetyl-CoA + CoA => 2 acetyl-CoA  (mitochondrion)
   Genes: rt0517

226. oxoacyl reductase (2-methyl-3-oxopropanoate, NAD)
   3-Oxo-2-methylpropanoate + CoA + NAD <=> CO2 + NADH + propionyl-CoA  (mitochondrion)
   Genes: rt0607
   KEGG R00922

227. 3-hydroxyacyl-CoA dehydratase (n-C14:0)
   H2O + trans-tetradec-2-enoyl-CoA <=> (S)-3-hydroxytetradecanoyl-CoA  (mitochondrion)
   Genes: ECHm_rt

228. 3-hydroxyacyl-CoA dehydrogenase (3-oxotetradecanoyl-CoA)
   (S)-3-hydroxytetradecanoyl-CoA + NAD => 3-oxotetradecanoyl-CoA + H+ + NADH  (mitochondrion)
   Genes: HACDm_rt

229. acetyl-CoA C-acyltransferase (lauroyl-CoA)
   3-oxotetradecanoyl-CoA + CoA => acetyl-CoA + lauroyl-CoA  (mitochondrion)
   Genes: rt0517

230. 3-hydroxyacyl-CoA dehydratase (n-C8:0)
   H2O + trans-oct-2-enoyl-CoA <=> (R)-3-hydroxyoctanoyl-CoA  (mitochondrion)
   Genes: ECHm_rt

231. 3-hydroxyacyl-CoA dehydrogenase (3-oxooctanoyl-CoA)
   (R)-3-hydroxyoctanoyl-CoA + NAD => 3-oxooctanoyl-CoA + H+ + NADH  (mitochondrion)
   Genes: HACDm_rt

232. acetyl-CoA C-acyltransferase (hexanoyl-CoA)
   3-oxooctanoyl-CoA + CoA => acetyl-CoA + hexanoyl-CoA  (mitochondrion)
   Genes: rt0517

233. 3-hydroxyacyl-CoA dehydratase (n-C16:0)
   H2O + hexadec-2-enoyl-CoA <=> (S)-3-hydroxypalmitoyl-CoA  (mitochondrion)
   Genes: ECHm_rt

234. 3-hydroxyacyl-CoA dehydrogenase (3-oxohexadecanoyl-CoA)
   (S)-3-hydroxypalmitoyl-CoA + NAD => 3-oxopalmitoyl-CoA + H+ + NADH  (mitochondrion)
   Genes: HACDm_rt

235. acetyl-CoA C-acyltransferase (myristoyl-CoA)
   3-oxopalmitoyl-CoA + CoA => acetyl-CoA + myristoyl-CoA  (mitochondrion)
   Genes: rt0517

236. mannan hydrolase
   H2O + Mannan <=> D-mannose  (cytoplasm)
   Genes: rt2404

237. 3-hydroxyacyl-CoA dehydratase (n-C6:0)
   H2O + trans-hex-2-enoyl-CoA <=> (R)-3-hydroxyhexanoyl-CoA  (mitochondrion)
   Genes: ECHm_rt

238. 3-hydroxyacyl-CoA dehydrogenase (3-oxohexanoyl-CoA)
   (R)-3-hydroxyhexanoyl-CoA + NAD => 3-oxohexanoyl-CoA + H+ + NADH  (mitochondrion)
   Genes: HACDm_rt

239. acetyl-CoA C-acyltransferase (butanoyl-CoA)
   3-oxohexanoyl-CoA + CoA => acetyl-CoA + butanoyl-CoA  (mitochondrion)
   Genes: rt0517

240. carbamate hydro-lyase
   Cyanate + H2O <=> Carbamate  (cytoplasm)
   Genes: rt2726
   KEGG R07315

241. Acetylesterase (acetoacetate), EC 3.1.1.6
   ethyl acetate + H2O => acetate + ethanol + H+  (mitochondrion)
   Genes: rt1634 or rt6091
   KEGG R00628

242. N-glycan synthesis, step 2 (ALG13, ALG14), EC 2.4.1.141
   (GlcNAc)1 (PP-Dol)1 + UDP-N-acetyl-alpha-D-glucosamine => (GlcNAc)2 (PP-Dol)1 + H+ + UDP  (cytoplasm)
   Genes: ALG13 or (ALG13 and ALG14)
   KEGG R04494

243. L-ornithine N5-monooxygenase, EC 1.14.13.196
   H+ + NADPH + oxygen + L-ornithine => N5-hydroxy-L-ornithine + H2O + NADP(+)  (cytoplasm)
   Genes: rt2880
   KEGG R10789

244. D-amino acid oxidase (D-alanine), EC 1.4.3.3
   D-alanine + H2O + oxygen => hydrogen peroxide + ammonium + pyruvate  (peroxisome)
   Genes: rt3508 or rt7081 or rt7626
   KEGG R05861

245. phenacrylate decarboxylase (trans-cinnamate), EC 4.1.1.102
   trans-cinnamate + H+ <=> CO2 + styrene  (cytoplasm)
   Genes: rt4099
   KEGG R11070

246. phenacrylate decarboxylase (ferulate), EC 4.1.1.102
   ferulate + H+ <=> 4-vinylguaiacol + CO2  (cytoplasm)
   Genes: rt4099
   KEGG R11071

247. arylsulfate sulfohydrolase, EC 3.1.6.1
   aryl sulfate + H2O => H+ + Phenol + sulphate  (cytoplasm)
   Genes: rt6899 or rt6915
   KEGG R01243

248. (R)-mandelate dehydrogenase, EC 1.1.1.379
   (R)-mandelate + NAD <=> H+ + NADH + phenylglyoxylate  (peroxisome)
   Genes: rt5416
   KEGG R03790

249. benzoate,NADPH:oxygen oxidoreductase
   benzoate + H+ + NADPH + oxygen => 4-hydroxybenzoate + H2O + NADP(+)  (endoplasmic reticulum)
   Genes: DIT2,ERG5

250. Acetylcholine acetylhydrolase
   Acetylcholine + H2O => acetate + choline + H+  (extracellular)
   Genes: rt1203

251. biotin synthase
   2 S-adenosyl-L-methionine + L-cysteine + dethiobiotin + 2 reduced ferredoxin => L-alanine + biotin + 2 5'-Deoxyadenosine + 2 oxidized ferredoxin + 2 L-methionine  (mitochondrion)
   Genes: BIO2

252. fatty-acid--CoA ligase (behenate)
   ATP + CoA + docosanoate => AMP + docosanoyl-CoA + diphosphate  (peroxisome)
   Genes: FAA5_rt

253. fumarylacetoacetate hydrolase
   Fumarylacetoacetate + H2O => Acetoacetate + fumarate + H+  (mitochondrion)
   Genes: rt7624 or rt3874 or FMP41

254. L-erythro-4-hydroxyglutamate:2-oxoglutarate aminotransferase
   2-oxoglutarate + erythro-4-hydroxy-L-glutamic acid => 4-hydroxy-2-oxoglutarate + L-glutamate  (mitochondrion)
   Genes: rt5562

255. zymosteryl ester hydrolase (16:1)
   H2O + zymosteryl palmitoleate => H+ + palmitoleate + zymosterol  (endoplasmic reticulum membrane)
   Genes: rt6249

256. fatty-acid--CoA ligase (n-C16:1), EC 6.2.1.3
   ATP + CoA + palmitoleate => AMP + palmitoleoyl-CoA + diphosphate  (endoplasmic reticulum membrane)
   Genes: FAA1
   KEGG R00390

257. zymosteryl ester hydrolase (18:1)
   H2O + zymosteryl oleate => H+ + oleate + zymosterol  (endoplasmic reticulum membrane)
   Genes: rt6249

258. fatty-acid--CoA ligase (n-C18:1), EC 6.2.1.3
   ATP + CoA + oleate => AMP + oleoyl-CoA + diphosphate  (endoplasmic reticulum membrane)
   Genes: FAA1
   KEGG R00390

259. Composition of fatty acid (from lipid)
   0.01875 docosanoate + 0.1694 palmitate + 0.355664 linoleate + 0.087612 alpha-linolenate + 0.112806 stearate + 0.207129 oleate + 0.048639 tetracosanoate <=> Fatty acid (from lipid)  (endoplasmic reticulum membrane)

260. ceramide-2 synthase (24C), EC 2.3.1.24
   phytosphingosine + tetracosanoyl-CoA => ceramide-2 (C24) + CoA + H+  (endoplasmic reticulum)
   Genes: CERS1_rt or CERS2_rt

261. GPI bionsynthesis, step 9A, EC 2.7.-.-
   (GlcN)1 (Ino(acyl)-P)1 (Man)4 (EtN)1 (P)1 + Phosphatidylethanolamine => (GlcN)1 (Ino(acyl)-P)1 (Man)4 (EtN)2 (P)2 + Diacylglycerol  (endoplasmic reticulum)
   Genes: GPI13
   KEGG R05923

262. palmitoyl-CoA-ACP transacylase (n-C14:0), EC 2.3.1.39
   CoA + Myristoyl-ACP <=> ACP1 + myristoyl-CoA  (cytoplasm)

263. palmitoyl-CoA-ACP transacylase (n-C16:0), EC 2.3.1.39
   CoA + hexadecanoyl-ACP <=> ACP1 + palmitoyl-CoA  (cytoplasm)
   Genes: FAS1

264. palmitoyl-CoA-ACP transacylase (n-C18:0), EC 2.3.1.39
   CoA + Stearoyl-[acyl-carrier protein] <=> ACP1 + stearoyl-CoA  (cytoplasm)
   Genes: FAS1

265. Composition of acyl-CoA
   0.01875 docosanoyl-CoA + 0.355664 linoleoyl-CoA + 0.087612 alpha-linolenoyl-CoA + 0.207129 oleoyl-CoA + 0.1694 palmitoyl-CoA + 0.112806 stearoyl-CoA + 0.048639 tetracosanoyl-CoA <=> Acyl-CoA  (cytoplasm)

266. fatty-acid--CoA ligase (arachidate)
   arachidate + ATP + CoA => AMP + icosanoyl-CoA + diphosphate  (endoplasmic reticulum membrane)
   Genes: FAT1

267. acetyl-CoA C-acyltransferase (tetracosanoyl-CoA)
   3-oxohexacosanoyl-CoA + CoA => acetyl-CoA + tetracosanoyl-CoA  (mitochondrion)
   Genes: rt0517

268. Composition of acyl-CoA
   0.01875 docosanoyl-CoA + 0.355664 linoleoyl-CoA + 0.087612 alpha-linolenoyl-CoA + 0.207129 oleoyl-CoA + 0.1694 palmitoyl-CoA + 0.112806 stearoyl-CoA + 0.048639 tetracosanoyl-CoA <=> Acyl-CoA  (mitochondrion)

269. acetyl-CoA C-acyltransferase (stearoyl-CoA)
   3-oxoicosanoyl-CoA + CoA => acetyl-CoA + stearoyl-CoA  (mitochondrion)
   Genes: rt0517

270. acetyl-CoA C-acyltransferase (icosanoyl-CoA)
   3-oxodocosanoyl-CoA + CoA => acetyl-CoA + icosanoyl-CoA  (mitochondrion)
   Genes: rt0517